Pathway: Microbial metabolism in diverse environments - Niallia taxi (part 1 of 2)
KEGG pathway ntx01120
Organism: Niallia taxi (Prokaryotes > Bacteria > Bacilli > Niallia)
Derived from the reference map by orthology, which does not show that the pathway is active here.
Class: Pathway map

Pentose phosphate pathway, oxidative phase, glucose-6P => ribulose-5P (module M00006, complete in this genome):
1) beta-D-Glucose 6-phosphate <=> D-Glucono-1,5-lactone 6-phosphate. beta-D-Glucose 6-phosphate + NADP+ <=> D-Glucono-1,5-lactone 6-phosphate + NADPH + H+ (R02736, EC 1.1.1.363, 1.1.1.49). Catalysed by glucose-6-phosphate 1-dehydrogenase: zwf (NQZ71_05410), zwf (NQZ71_08870). Alternatively: beta-D-Glucose 6-phosphate + NAD+ <=> D-Glucono-1,5-lactone 6-phosphate + NADH + H+ (R10907, EC 1.1.1.363). Catalysed by glucose-6-phosphate 1-dehydrogenase: zwf.
2) D-Glucono-1,5-lactone 6-phosphate <=> 6-Phospho-D-gluconate. D-Glucono-1,5-lactone 6-phosphate + H2O <=> 6-Phospho-D-gluconate (R02035, EC 3.1.1.31). Catalysed by 6-phosphogluconolactonase: NQZ71_18555.
3) 6-Phospho-D-gluconate <=> D-Ribulose 5-phosphate. 6-Phospho-D-gluconate + NADP+ <=> D-Ribulose 5-phosphate + CO2 + NADPH + H+ (R01528, EC 1.1.1.44). Catalysed by 6-phosphogluconate dehydrogenase: gnd (NQZ71_05415), gndA (NQZ71_08860), gnd (NQZ71_17095). Alternatively: 6-Phospho-D-gluconate + NAD+ <=> D-Ribulose 5-phosphate + CO2 + NADH + H+ (R10221, EC 1.1.1.343). Catalysed by 6-phosphogluconate dehydrogenase: gnd, gndA.

Galacturonate degradation, bacteria, galacturonate => pyruvate + glyceraldehyde-3P (module M00631, complete in this genome):
1) D-Galacturonate <=> D-Tagaturonate (R01983, EC 5.3.1.12). Catalysed by glucuronate isomerase: uxaC (NQZ71_10485), uxaC (NQZ71_22580).
2) D-Tagaturonate <=> D-Altronate. D-Altronate + NAD+ <=> D-Tagaturonate + NADH + H+ (R02555, EC 1.1.1.58). Catalysed by tagaturonate reductase: NQZ71_10465.
3) D-Altronate <=> 2-Dehydro-3-deoxy-D-gluconate. D-Altronate <=> 2-Dehydro-3-deoxy-D-gluconate + H2O (R01540, EC 4.2.1.7). Catalysed by altronate hydrolase: NQZ71_10470.
4) 2-Dehydro-3-deoxy-D-gluconate <=> 2-Dehydro-3-deoxy-6-phospho-D-gluconate. ATP + 2-Dehydro-3-deoxy-D-gluconate <=> ADP + 2-Dehydro-3-deoxy-6-phospho-D-gluconate (R01541, EC 2.7.1.45). Catalysed by 2-dehydro-3-deoxygluconokinase: NQZ71_00135, NQZ71_10505, NQZ71_21295.
5) 2-Dehydro-3-deoxy-6-phospho-D-gluconate <=> Pyruvate + D-Glyceraldehyde 3-phosphate. 2-Dehydro-3-deoxy-6-phospho-D-gluconate <=> D-Glyceraldehyde 3-phosphate + Pyruvate (R05605, EC 4.1.2.14). Catalysed by 2-dehydro-3-deoxyphosphogluconate aldolase / (4S)-4-hydroxy-2-oxoglutarate aldolase: NQZ71_10500.

Formaldehyde assimilation, ribulose monophosphate pathway (module M00345, complete in this genome):
1) D-Ribulose 5-phosphate + Formaldehyde <=> D-arabino-Hex-3-ulose 6-phosphate (R05338, EC 4.1.2.43). Catalysed by 3-hexulose-6-phosphate synthase: hxlA (NQZ71_05645).
2) D-arabino-Hex-3-ulose 6-phosphate <=> D-Fructose 6-phosphate (R05339, EC 5.3.1.27). Catalysed by 6-phospho-3-hexuloisomerase: hxlB (NQZ71_05640).
3) D-Fructose 6-phosphate <=> D-Fructose 1,6-bisphosphate. ATP + D-Fructose 6-phosphate <=> ADP + D-Fructose 1,6-bisphosphate (R00756, EC 2.7.1.11). Catalysed by 6-phosphofructokinase 1: NQZ71_03770, pfkA (NQZ71_07005).
4) D-Fructose 1,6-bisphosphate <=> D-Glyceraldehyde 3-phosphate. D-Fructose 1,6-bisphosphate <=> Glycerone phosphate + D-Glyceraldehyde 3-phosphate (R01068, EC 4.1.2.13). Catalysed by fructose-bisphosphate aldolase, class I: NQZ71_19325; fructose-bisphosphate aldolase, class II: NQZ71_03370, NQZ71_04245, NQZ71_04250.

Assimilatory sulfate reduction, sulfate => H2S (module M00176, complete in this genome):
1) Sulfate <=> Adenylyl sulfate. ATP + Sulfate <=> Diphosphate + Adenylyl sulfate (R00529, EC 2.7.7.4). Catalysed by sulfate adenylyltransferase: sat (NQZ71_01230).
2) Adenylyl sulfate <=> 3'-Phosphoadenylyl sulfate. ATP + Adenylyl sulfate <=> ADP + 3'-Phosphoadenylyl sulfate (R00509, EC 2.7.1.25). Catalysed by adenylylsulfate kinase: cysC (NQZ71_01225).
3) 3'-Phosphoadenylyl sulfate <=> Sulfite. Thioredoxin + 3'-Phosphoadenylyl sulfate <=> Thioredoxin disulfide + Sulfite + Adenosine 3',5'-bisphosphate (R02021, EC 1.8.4.8). Catalysed by phosphoadenosine phosphosulfate reductase: NQZ71_01240.
4) Sulfite <=> Hydrogen sulfide. Hydrogen sulfide + 3 NADP+ + 3 H2O <=> Sulfite + 3 NADPH + 3 H+ (R00858, EC 1.8.1.2). Catalysed by sulfite reductase (NADPH) flavoprotein alpha-component: NQZ71_01265; sulfite reductase (NADPH) hemoprotein beta-component: cysI (NQZ71_01270).

Phosphate acetyltransferase-acetate kinase pathway, acetyl-CoA => acetate (module M00579, complete in this genome):
1) Acetyl-CoA <=> Acetyl phosphate. Acetyl-CoA + Orthophosphate <=> CoA + Acetyl phosphate (R00230, EC 2.3.1.8). Catalysed by phosphate acetyltransferase: pta (NQZ71_03235); putative phosphotransacetylase: NQZ71_16625.
2) Acetyl phosphate <=> Acetate. ATP + Acetate <=> ADP + Acetyl phosphate (R00315, EC 2.7.2.1). Catalysed by acetate kinase: NQZ71_06920.

CAM (Crassulacean acid metabolism), dark (module M00168, complete in this genome):
1) Phosphoenolpyruvate + CO2 <=> Oxaloacetate. Orthophosphate + Oxaloacetate <=> H2O + Phosphoenolpyruvate + CO2 (R00345, EC 4.1.1.31). Catalysed by phosphoenolpyruvate carboxylase: ppc (NQZ71_11135).
2) Oxaloacetate <=> (S)-Malate. (S)-Malate + NAD+ <=> Oxaloacetate + NADH + H+ (R00342, EC 1.1.1.37). Catalysed by malate dehydrogenase: mdh (NQZ71_07050).

Pentose phosphate pathway (Pentose phosphate cycle) (module M00004, partly present):
1) beta-D-Glucose 6-phosphate <=> D-Glucono-1,5-lactone 6-phosphate. Reaction R02736 (zwf), as in step 1 of module M00006. Alternatively: Reaction R10907 (zwf), as in step 1 of module M00006.
2) D-Glucono-1,5-lactone 6-phosphate <=> 6-Phospho-D-gluconate. Reaction R02035 (NQZ71_18555), as in step 2 of module M00006.
3) 6-Phospho-D-gluconate <=> D-Ribulose 5-phosphate. Reaction R01528 (gnd, gndA), as in step 3 of module M00006. Alternatively: Reaction R10221 (gnd, gndA), as in step 3 of module M00006.
4) D-Ribulose 5-phosphate <=> D-Xylulose 5-phosphate (R01529, EC 5.1.3.1). Catalysed by ribulose-phosphate 3-epimerase: rpe (NQZ71_16960).
5) From the product of step 3: D-Ribulose 5-phosphate <=> D-Ribose 5-phosphate. D-Ribose 5-phosphate <=> D-Ribulose 5-phosphate (R01056, EC 5.3.1.6). Catalysed by ribose 5-phosphate isomerase A: rpiA (NQZ71_05005); ribose 5-phosphate isomerase B: rpiB (NQZ71_03440), rpiB (NQZ71_03765), rpiB (NQZ71_04950).
6) D-Ribose 5-phosphate + D-Xylulose 5-phosphate <=> Sedoheptulose 7-phosphate + D-Glyceraldehyde 3-phosphate. Sedoheptulose 7-phosphate + D-Glyceraldehyde 3-phosphate <=> D-Ribose 5-phosphate + D-Xylulose 5-phosphate (R01641, EC 2.2.1.1). Catalysed by transketolase: tkt (NQZ71_04960), NQZ71_05275, NQZ71_05280, tkt (NQZ71_13300), NQZ71_22860, NQZ71_22865.
7) Sedoheptulose 7-phosphate + D-Glyceraldehyde 3-phosphate <=> D-Erythrose 4-phosphate + D-Fructose 6-phosphate. Reaction R08575. No gene is listed for this step.
8) D-Erythrose 4-phosphate + D-Xylulose 5-phosphate <=> D-Fructose 6-phosphate + D-Glyceraldehyde 3-phosphate. D-Fructose 6-phosphate + D-Glyceraldehyde 3-phosphate <=> D-Erythrose 4-phosphate + D-Xylulose 5-phosphate (R01067, EC 2.2.1.1). Catalysed by transketolase: tkt, NQZ71_05275, NQZ71_05280, NQZ71_22860, NQZ71_22865.
9) D-Fructose 6-phosphate <=> alpha-D-Glucose 6-phosphate. alpha-D-Glucose 6-phosphate <=> D-Fructose 6-phosphate (R13199, EC 5.3.1.9). Catalysed by glucose-6-phosphate isomerase: NQZ71_06135.
10) alpha-D-Glucose 6-phosphate <=> beta-D-Glucose 6-phosphate (R02739, EC 5.3.1.9). Catalysed by glucose-6-phosphate isomerase: NQZ71_06135.

Reductive pentose phosphate cycle (Calvin cycle) (module M00165, partly present):
1) CO2 + D-Ribulose 1,5-bisphosphate <=> 3-Phospho-D-glycerate. Reaction R00024. No gene is listed for this step.
2) 3-Phospho-D-glycerate <=> 3-Phospho-D-glyceroyl phosphate. ATP + 3-Phospho-D-glycerate <=> ADP + 3-Phospho-D-glyceroyl phosphate (R01512, EC 2.7.2.3). Catalysed by phosphoglycerate kinase: NQZ71_05220.
3) 3-Phospho-D-glyceroyl phosphate <=> D-Glyceraldehyde 3-phosphate. D-Glyceraldehyde 3-phosphate + Orthophosphate + NAD+ <=> 3-Phospho-D-glyceroyl phosphate + NADH + H+ (R01061, EC 1.2.1.12). Catalysed by glyceraldehyde 3-phosphate dehydrogenase (phosphorylating): gap (NQZ71_05215).
4) D-Glyceraldehyde 3-phosphate <=> Glycerone phosphate (R01015, EC 5.3.1.1). Catalysed by triosephosphate isomerase (TIM): tpiA (NQZ71_05225).
5) D-Glyceraldehyde 3-phosphate + Glycerone phosphate <=> D-Fructose 1,6-bisphosphate. Reaction R01068 (NQZ71_19325, NQZ71_03370, NQZ71_04245, NQZ71_04250), as in step 4 of module M00345.
6) D-Fructose 1,6-bisphosphate <=> D-Fructose 6-phosphate. D-Fructose 1,6-bisphosphate + H2O <=> D-Fructose 6-phosphate + Orthophosphate (R00762, EC 3.1.3.11). Catalysed by fructose-1,6-bisphosphatase III: NQZ71_07980.
7) D-Fructose 6-phosphate + D-Glyceraldehyde 3-phosphate <=> D-Erythrose 4-phosphate + D-Xylulose 5-phosphate. Reaction R01067 (tkt, NQZ71_05275, NQZ71_05280, NQZ71_22860, NQZ71_22865), as in step 8 of module M00004.
8) D-Erythrose 4-phosphate + Glycerone phosphate <=> Sedoheptulose 1,7-bisphosphate. Sedoheptulose 1,7-bisphosphate <=> Glycerone phosphate + D-Erythrose 4-phosphate (R01829, EC 4.1.2.13). Catalysed by fructose-bisphosphate aldolase, class I: NQZ71_19325; fructose-bisphosphate aldolase, class II: NQZ71_03370, NQZ71_04245, NQZ71_04250.
9) From the product of step 7: D-Erythrose 4-phosphate + D-Fructose 6-phosphate <=> Sedoheptulose 7-phosphate + D-Glyceraldehyde 3-phosphate. Reaction R08575. No gene is listed for this step.
10) From the product of step 8: Sedoheptulose 1,7-bisphosphate <=> Sedoheptulose 7-phosphate. Reaction R01845. No gene is listed for this step.
11) Sedoheptulose 7-phosphate + D-Glyceraldehyde 3-phosphate <=> D-Ribose 5-phosphate + D-Xylulose 5-phosphate. Reaction R01641 (tkt, NQZ71_05275, NQZ71_05280, NQZ71_22860, NQZ71_22865), as in step 6 of module M00004.
12) D-Ribose 5-phosphate <=> D-Ribulose 5-phosphate. Reaction R01056 (rpiA, rpiB), as in step 5 of module M00004.
13) From the product of step 11: D-Xylulose 5-phosphate <=> D-Ribulose 5-phosphate. Reaction R01529 (rpe), as in step 4 of module M00004.
14) D-Ribulose 5-phosphate <=> D-Ribulose 1,5-bisphosphate. Reaction R01523. No gene is listed for this step.

Reductive citrate cycle (Arnon-Buchanan cycle) (module M00173, partly present):
1) Acetyl-CoA <=> Pyruvate. Reaction R01196 or R10866. No gene is listed for this step.
2) Pyruvate <=> Phosphoenolpyruvate. Reaction R00199 or R00206. No gene is listed for this step.
3) Phosphoenolpyruvate <=> Oxaloacetate. Reaction R00345 (ppc), as in step 1 of module M00168.
4) Oxaloacetate <=> (S)-Malate. Reaction R00342 (mdh), as in step 2 of module M00168.
5) (S)-Malate <=> Fumarate. (S)-Malate <=> Fumarate + H2O (R01082, EC 4.2.1.2). Catalysed by fumarate hydratase, class I: NQZ71_18800; fumarate hydratase, class II: fumC (NQZ71_10375).
6) Fumarate <=> Succinate. Quinone + Succinate <=> Hydroquinone + Fumarate (R02164, EC 1.3.5.1). Catalysed by succinate dehydrogenase flavoprotein subunit: sdhA (NQZ71_07245); succinate dehydrogenase iron-sulfur subunit: sdhB (NQZ71_07250); succinate dehydrogenase cytochrome b subunit: NQZ71_07240.
7) Succinate <=> Succinyl-CoA. ATP + Succinate + CoA <=> ADP + Orthophosphate + Succinyl-CoA (R00405, EC 6.2.1.5). Catalysed by succinyl-CoA synthetase alpha subunit: sucD (NQZ71_14965); succinyl-CoA synthetase beta subunit: sucC (NQZ71_14970).
8) Succinyl-CoA <=> 2-Oxoglutarate. Reaction R01197. No gene is listed for this step.
9) 2-Oxoglutarate <=> Isocitrate. Isocitrate + NADP+ <=> 2-Oxoglutarate + CO2 + NADPH + H+ (R00267, EC 1.1.1.42). Catalysed by isocitrate dehydrogenase: icd (NQZ71_07045).
10) Isocitrate <=> cis-Aconitate. Isocitrate <=> cis-Aconitate + H2O (R01900, EC 4.2.1.3). Catalysed by aconitate hydratase: acnA (NQZ71_12875).
11) cis-Aconitate <=> Citrate. Citrate <=> cis-Aconitate + H2O (R01325, EC 4.2.1.3). Catalysed by aconitate hydratase: acnA.
12) Citrate <=> (3S)-Citryl-CoA. Reaction R01322. No gene is listed for this step.
13) (3S)-Citryl-CoA <=> Oxaloacetate + Acetyl-CoA. Reaction R00354. No gene is listed for this step.

Methylcitrate cycle (module M00982, partly present):
1) Oxaloacetate + Propanoyl-CoA <=> 2-Methylcitrate. 2-Methylcitrate + CoA <=> Propanoyl-CoA + Oxaloacetate + H2O (R00931, EC 2.3.3.5). Catalysed by 2-methylcitrate synthase: citZ (NQZ71_07040).
2) 2-Methylcitrate <=> 2-Methyl-trans-aconitate. Reaction R11263. No gene is listed for this step.
3) 2-Methyl-trans-aconitate <=> (Z)-But-2-ene-1,2,3-tricarboxylate. Reaction R11264. No gene is listed for this step.
4) (Z)-But-2-ene-1,2,3-tricarboxylate <=> (2S,3R)-3-Hydroxybutane-1,2,3-tricarboxylate. (2S,3R)-3-Hydroxybutane-1,2,3-tricarboxylate <=> (Z)-But-2-ene-1,2,3-tricarboxylate + H2O (R04425, EC 4.2.1.99). Catalysed by aconitate hydratase A / 2-methylisocitrate dehydratase: acnA.
5) (2S,3R)-3-Hydroxybutane-1,2,3-tricarboxylate <=> Succinate. Reaction R00409. No gene is listed for this step.
6) Succinate <=> Fumarate. Reaction R02164 (sdhA, sdhB, NQZ71_07240), as in step 6 of module M00173.
7) Fumarate <=> (S)-Malate. Reaction R01082 (NQZ71_18800, fumC), as in step 5 of module M00173.
8) (S)-Malate <=> Oxaloacetate. Reaction R00342 (mdh), as in step 2 of module M00168. Alternatively: (S)-Malate + Quinone <=> Oxaloacetate + Hydroquinone (R00361, EC 1.1.5.4). Catalysed by malate dehydrogenase (quinone): NQZ71_13440.

Assimilatory nitrate reduction, nitrate => ammonia (module M00531, partly present):
1) Nitrate <=> Nitrite. Nitrite + Acceptor + H2O <=> Nitrate + Reduced acceptor (R00798, EC 1.7.99.-). Catalysed by nitrate reductase / nitrite oxidoreductase, alpha subunit: NQZ71_20440; nitrate reductase / nitrite oxidoreductase, beta subunit: narH (NQZ71_20445); nitrate reductase gamma subunit: narI (NQZ71_20455).
2) Nitrite <=> Ammonia. Ammonia + 3 NAD+ + 2 H2O <=> Nitrite + 3 NADH + 3 H+ (R00787, EC 1.7.1.4). Catalysed by nitrite reductase [NAD(P)H] small subunit: nirD (NQZ71_18750), nirD (NQZ71_22020); nitrite reductase [NAD(P)H] large subunit: nirB (NQZ71_18755), nirB (NQZ71_22025). Alternatively: Ammonia + 3 NADP+ + 2 H2O <=> Nitrite + 3 NADPH + 3 H+ (R00789, EC 1.7.1.4). Catalysed by nitrite reductase [NAD(P)H] small subunit: nirD; nitrite reductase [NAD(P)H] large subunit: nirB.

Further reactions:
Acetyl-CoA <=> Malonyl-CoA. ATP + Acetyl-CoA + HCO3- <=> ADP + Orthophosphate + Malonyl-CoA (R00742, EC 6.4.1.2). Catalysed by acetyl-CoA carboxylase, biotin carboxylase subunit: accC (NQZ71_08690); acetyl-CoA carboxylase carboxyl transferase subunit alpha: accA (NQZ71_07000); acetyl-CoA carboxylase carboxyl transferase subunit beta: accD (NQZ71_06995); acetyl-CoA carboxylase biotin carboxyl carrier protein: accB (NQZ71_08685).
Propenoyl-CoA <=> Propanoyl-CoA. Propanoyl-CoA + NADP+ <=> Propenoyl-CoA + NADPH + H+ (R00919, EC 1.3.1.-). Catalysed by acrylyl-CoA reductase (NADPH): NQZ71_12195.
(S)-Methylmalonyl-CoA <=> (R)-Methylmalonyl-CoA. (R)-Methylmalonyl-CoA <=> (S)-Methylmalonyl-CoA (R02765, EC 5.1.99.1). Catalysed by methylmalonyl-CoA/ethylmalonyl-CoA epimerase: NQZ71_20410.
(S)-3-Hydroxybutanoyl-CoA <=> Acetoacetyl-CoA. (S)-3-Hydroxybutanoyl-CoA + NAD+ <=> Acetoacetyl-CoA + NADH + H+ (R01975, EC 1.1.1.35). Catalysed by 3-hydroxyacyl-CoA dehydrogenase: NQZ71_22440; 3-hydroxyacyl-CoA dehydrogenase: NQZ71_05775.
Catechol <=> 2-Hydroxymuconate semialdehyde. Catechol + Oxygen <=> 2-Hydroxymuconate semialdehyde (R00816, EC 1.13.11.2). Catalysed by catechol 2,3-dioxygenase: NQZ71_00030.
2-Hydroxymuconate <=> gamma-Oxalocrotonate (R03966, EC 5.3.2.6). Catalysed by 4-oxalocrotonate tautomerase: NQZ71_03270.
4-Hydroxy-2-oxopentanoate <=> Pyruvate + Acetaldehyde. Acetaldehyde + Pyruvate <=> 4-Hydroxy-2-oxopentanoate (R00750, EC 4.1.3.39). Catalysed by 4-hydroxy 2-oxovalerate aldolase: NQZ71_23710.
Acetaldehyde <=> Acetyl-CoA. Acetaldehyde + CoA + NAD+ <=> Acetyl-CoA + NADH + H+ (R00228, EC 1.2.1.10). Catalysed by acetaldehyde dehydrogenase / alcohol dehydrogenase: adhE (NQZ71_05055).
4-Methylcatechol <=> 2-Hydroxy-5-methyl-cis,cis-muconic semialdehyde. 4-Methylcatechol + Oxygen <=> 2-Hydroxy-5-methyl-cis,cis-muconic semialdehyde (R05295, EC 1.13.11.2). Catalysed by catechol 2,3-dioxygenase: NQZ71_00030.
2-Hydroxy-5-methyl-cis,cis-muconate <=> 2-Oxo-5-methyl-cis-muconate (R05389, EC 5.3.2.6). Catalysed by 4-oxalocrotonate tautomerase: NQZ71_03270.
(2S)-Ethylmalonyl-CoA <=> (2R)-Ethylmalonyl-CoA (R09979, EC 5.1.99.1). Catalysed by methylmalonyl-CoA/ethylmalonyl-CoA epimerase: NQZ71_20410.
Oxaloacetate + Acetyl-CoA <=> Citrate. Citrate + CoA <=> Acetyl-CoA + H2O + Oxaloacetate (R00351, EC 2.3.3.1, 2.3.3.5). Catalysed by citrate synthase: citZ.
Isocitrate <=> Oxalosuccinate. Isocitrate + NADP+ <=> Oxalosuccinate + NADPH + H+ (R01899, EC 1.1.1.42). Catalysed by isocitrate dehydrogenase: icd.
Oxalosuccinate <=> 2-Oxoglutarate. Oxalosuccinate <=> 2-Oxoglutarate + CO2 (R00268, EC 1.1.1.42). Catalysed by isocitrate dehydrogenase: icd.
2-Oxoglutarate <=> L-Glutamate. L-Glutamate + NADP+ + H2O <=> 2-Oxoglutarate + Ammonia + NADPH + H+ (R00248, EC 1.4.1.13, 1.4.1.4). Catalysed by glutamate dehydrogenase (NADP+): gdhA (NQZ71_13445); glutamate synthase (NADPH) large chain: gltB (NQZ71_12365); glutamate synthase (NADPH) small chain: gltD (NQZ71_12360).
5-Aminopentanoate <=> 5-Oxopentanoate. 5-Aminopentanoate + 2-Oxoglutarate <=> 5-Oxopentanoate + L-Glutamate (R02274, EC 2.6.1.48). Catalysed by 4-aminobutyrate aminotransferase / (S)-3-amino-2-methylpropionate transaminase / 5-aminovalerate transaminase: gabT (NQZ71_20660).
5-Oxopentanoate <=> Glutarate. 5-Oxopentanoate + NAD+ + H2O <=> Glutarate + NADH + H+ (R02401, EC 1.2.1.20). Catalysed by succinate-semialdehyde dehydrogenase / glutarate-semialdehyde dehydrogenase: NQZ71_04580, NQZ71_20665.
L-Lysine <=> D-Lysine (R00460, EC 5.1.1.10). Catalysed by amino-acid racemase: NQZ71_00020, NQZ71_10895.
Glycine <=> L-Serine. 5,10-Methylenetetrahydrofolate + Glycine + H2O <=> Tetrahydrofolate + L-Serine (R00945, EC 2.1.2.1). Catalysed by glycine hydroxymethyltransferase: NQZ71_03450.
Hydroxypyruvate <=> D-Glycerate. D-Glycerate + NAD+ <=> Hydroxypyruvate + NADH + H+ (R01388, EC 1.1.1.26). Catalysed by glyoxylate reductase: NQZ71_21245.
D-Glycerate <=> 2-Phospho-D-glycerate. D-Glycerate + ATP <=> 2-Phospho-D-glycerate + ADP (R08572, EC 2.7.1.165). Catalysed by glycerate 2-kinase: NQZ71_22035.
2-Phospho-D-glycerate <=> Phosphoenolpyruvate. 2-Phospho-D-glycerate <=> Phosphoenolpyruvate + H2O (R00658, EC 4.2.1.11). Catalysed by enolase 1/2/3: eno (NQZ71_05235).
(3S)-3-Hydroxyadipyl-CoA <=> 3-Oxoadipyl-CoA. (3S)-3-Hydroxyadipyl-CoA + NAD+ <=> 3-Oxoadipyl-CoA + NADH + H+ (R06941, EC 1.1.1.157, 1.1.1.35). Catalysed by 3-hydroxyacyl-CoA dehydrogenase: NQZ71_22440.
Acetate <=> Acetyl-CoA. ATP + Acetate + CoA <=> AMP + Diphosphate + Acetyl-CoA (R00235, EC 6.2.1.1). Catalysed by acetyl-CoA synthetase: acsA (NQZ71_02695), NQZ71_06875.
Formate + Tetrahydrofolate <=> 10-Formyltetrahydrofolate. Tetrahydrofolate + Formate + ATP <=> ADP + Orthophosphate + 10-Formyltetrahydrofolate (R00943, EC 6.3.4.3). Catalysed by formate--tetrahydrofolate ligase: NQZ71_09620.
10-Formyltetrahydrofolate <=> 5,10-Methenyltetrahydrofolate. 5,10-Methenyltetrahydrofolate + H2O <=> 10-Formyltetrahydrofolate + H+ (R01655, EC 3.5.4.9). Catalysed by methylenetetrahydrofolate dehydrogenase (NADP+) / methenyltetrahydrofolate cyclohydrolase: NQZ71_10060.
5,10-Methenyltetrahydrofolate <=> 5,10-Methylenetetrahydrofolate. 5,10-Methylenetetrahydrofolate + NADP+ <=> 5,10-Methenyltetrahydrofolate + NADPH (R01220, EC 1.5.1.5). Catalysed by methylenetetrahydrofolate dehydrogenase (NADP+) / methenyltetrahydrofolate cyclohydrolase: NQZ71_10060.
5,10-Methylenetetrahydrofolate <=> 5-Methyltetrahydrofolate. 5-Methyltetrahydrofolate + NAD+ <=> 5,10-Methylenetetrahydrofolate + NADH + H+ (R07168, EC 1.5.1.54). Catalysed by methionine synthase / methylenetetrahydrofolate reductase (NADH): NQZ71_24300.
(2R)-3-Sulfolactate <=> 3-Sulfopyruvate. (2R)-3-Sulfolactate + NAD+ <=> 3-Sulfopyruvate + NADH + H+ (R07136, EC 1.1.1.37). Catalysed by malate dehydrogenase: mdh.
L-Aspartate <=> 4-Phospho-L-aspartate. ATP + L-Aspartate <=> ADP + 4-Phospho-L-aspartate (R00480, EC 2.7.2.4). Catalysed by aspartate kinase: NQZ71_07225, dapG (NQZ71_14615), NQZ71_19140.
4-Phospho-L-aspartate <=> L-Aspartate 4-semialdehyde. L-Aspartate 4-semialdehyde + Orthophosphate + NADP+ <=> 4-Phospho-L-aspartate + NADPH + H+ (R02291, EC 1.2.1.11). Catalysed by aspartate-semialdehyde dehydrogenase: asd (NQZ71_14620).
Ascorbate <=> L-Ascorbate 6-phosphate. Protein N(pi)-phospho-L-histidine + Ascorbate <=> Protein histidine + L-Ascorbate 6-phosphate (R07671, EC 2.7.1.194). Catalysed by ascorbate PTS system EIIB component: NQZ71_22875; ascorbate PTS system EIIC component: NQZ71_22870.
L-Ribulose 5-phosphate <=> D-Xylulose 5-phosphate (R05850, EC 5.1.3.4). Catalysed by L-ribulose-5-phosphate 4-epimerase: araD (NQZ71_16855).
3-Oxopropanoate <=> Acetyl-CoA. 3-Oxopropanoate + CoA + NAD+ <=> Acetyl-CoA + CO2 + NADH + H+ (R00705, EC 1.2.1.18, 1.2.1.27). Catalysed by malonate-semialdehyde dehydrogenase (acetylating) / methylmalonate-semialdehyde dehydrogenase: iolA (NQZ71_16820).
3-Oxopropanoate <=> Acetyl-CoA. 3-Oxopropanoate + CoA + NADP+ <=> Acetyl-CoA + CO2 + NADPH + H+ (R00706, EC 1.2.1.18). Catalysed by malonate-semialdehyde dehydrogenase (acetylating) / methylmalonate-semialdehyde dehydrogenase: iolA.
Nitrate <=> Nitrite. Nitrate + Hydroquinone <=> Nitrite + Quinone + H2O (R09497, EC 1.7.5.1). Catalysed by nitrate reductase / nitrite oxidoreductase, alpha subunit: NQZ71_20440; nitrate reductase / nitrite oxidoreductase, beta subunit: narH; nitrate reductase gamma subunit: narI.
Thiosulfate <=> Tetrathionate. 2 Thiosulfate + Decylubiquinone <=> Tetrathionate + Decylubiquinol (R07177, EC 1.8.5.2). Catalysed by thiosulfate dehydrogenase (quinone) large subunit: NQZ71_17165.
Acetaldehyde <=> Acetate. Acetaldehyde + NAD+ + H2O <=> Acetate + NADH + H+ (R00710, EC 1.2.1.3). Catalysed by aldehyde dehydrogenase (NAD+): NQZ71_11640, NQZ71_20725.
Glycolate <=> Glyoxylate. Glycolate + NAD+ <=> Glyoxylate + NADH + H+ (R00717, EC 1.1.1.26). Catalysed by glyoxylate reductase: NQZ71_21245.
Pyruvate <=> Phosphoenolpyruvate. ATP + Pyruvate <=> ADP + Phosphoenolpyruvate (R00200, EC 2.7.1.40). Catalysed by pyruvate kinase: pyk (NQZ71_05615), pyk (NQZ71_07010).
Pyruvate <=> Acetyl-CoA. Pyruvate + CoA + NAD+ <=> Acetyl-CoA + CO2 + NADH + H+ (R00209, EC 1.2.1.104). Catalysed by pyruvate dehydrogenase E1 component subunit alpha: pdhA (NQZ71_15595); pyruvate dehydrogenase E1 component subunit beta: NQZ71_15590; dihydrolipoyl dehydrogenase: lpdA (NQZ71_08795), lpdA (NQZ71_11450), lpdA (NQZ71_15580); pyruvate dehydrogenase E2 component (dihydrolipoyllysine-residue acetyltransferase): NQZ71_11445, NQZ71_15585.
Pyruvate <=> Acetyl-CoA. Acetyl-CoA + Formate <=> CoA + Pyruvate (R00212, EC 2.3.1.54). Catalysed by formate C-acetyltransferase: pflB (NQZ71_12605).
Succinate semialdehyde <=> Succinate. Succinate semialdehyde + NAD+ + H2O <=> Succinate + NADH + H+ (R00713, EC 1.2.1.16). Catalysed by succinate-semialdehyde dehydrogenase / glutarate-semialdehyde dehydrogenase: NQZ71_04580, NQZ71_20665.
